Amino sugar and nucleotide sugar metabolism in an organism or community that the file does not name
Subsystem of S17_minglc_871_04-11-2021 (andreas-wagner-uzh/community-assembly-2022), a genome-scale metabolic model of an organism or community that the file does not name. It holds 4 reactions.
The model file names no subsystems; reactions are grouped by the subsystem or pathway that their identifiers have in BiGG, VMH, KEGG or MetaCyc, so a group may be only a fragment of its pathway.

reaction | equation | compartment | EC | gene rule | PMID
UDP-N-acetylmuramate:NADP+ oxidoreductase | NADH + H+ + uaccg → NAD + uamr | cytosol | - | - | -
Acetyl-CoA:D-glucosamine N-acetyltransferase | Acetyl-CoA + gam → CoA + N-Acetyl-D-glucosamine | cytosol | - | - | -
N-Acetylneuraminate pyruvate-lyase (pyruvate-phosphorylating) | H2O + Phosphoenolpyruvate + acmana → Phosphate + acnam | cytosol | - | - | -
D-Glucosamine-6-phosphate ketol-isomerase(deaminating) | H2O + gam6p → NH3 + D-fructose-6-phosphate | cytosol | - | - | -